yeastGEM (demilappa/WorkshopTest1): Tryptophan metabolism
Organism: an organism or community that the file does not name
12 reactions and 16 genes.
The model file names no subsystems; reactions are grouped by the subsystem or pathway that their identifiers have in BiGG, VMH, KEGG or MetaCyc, so a group may be only a fragment of its pathway.

1. aldehyde dehydrogenase (indole-3-acetaldehyde, NAD) (r_0176), EC 1.2.1.5
   H2O + indol-3-ylacetaldehyde + NAD => 2 H+ + indole-3-acetate + NADH  (mitochondrion)
   Genes: ALD4

2. aldehyde dehydrogenase (tryptophol, NAD) (r_0187), EC 1.1.1.1
   H+ + indol-3-ylacetaldehyde + NADH => NAD + tryptophol  (mitochondrion)
   Genes: ADH4 or ADH3
   Evidence: PMID 12499363

3. L-tryptophan:oxygen 2,3-oxidoreductase (decyclizing) (r_0694), EC 1.13.11.52
   L-tryptophan + oxygen => N-formyl-L-kynurenine  (cytoplasm)
   Genes: BNA2
   Evidence: PMID 12062417

4. N-formyl-L-kynurenine amidohydrolase (r_0762), EC 3.5.1.9
   H2O + N-formyl-L-kynurenine => formate + H+ + L-kynurenine  (cytoplasm)
   Genes: BNA7
   Evidence: PMID 18205391

5. kynureninase (r_0670), EC 3.7.1.3
   H2O + L-kynurenine => anthranilate + H+ + L-alanine  (cytoplasm)
   Genes: BNA5
   Evidence: PMID 12062417

6. kynurenine aminotransferase (r_2112), EC 2.6.1.7
   L-kynurenine + pyruvate <=> L-alanine + kynurenic acid  (cytoplasm)
   Genes: BNA3
   Evidence: PMID 18205391

7. kynurenine 3-monooxygenase (r_0671), EC 1.14.13.9
   H+ + L-kynurenine + NADPH + oxygen => 3-hydroxy-L-kynurenine + H2O + NADP(+)  (cytoplasm)
   Genes: BNA4
   Evidence: PMID 12062417

8. 3-hydroxy-L-kynurenine hydrolase (r_0045), EC 3.7.1.3
   3-hydroxy-L-kynurenine + H2O => 3-hydroxyanthranilate + L-alanine  (cytoplasm)
   Genes: BNA5

9. tryptophan transaminase (r_1056), EC 2.6.1.39, 2.6.1.57
   2-oxoglutarate + L-tryptophan => indole-3-pyruvate + L-glutamate  (cytoplasm)
   Genes: ARO8
   Evidence: PMID 9491082, 9491083

10. indole-3-pyruvate decarboxylase (r_0567), EC 4.1.1.-, 4.1.1.1, 4.1.1.43, 4.1.1.74
   H+ + indole-3-pyruvate => CO2 + indol-3-ylacetaldehyde  (cytoplasm)
   Genes: PDC6 or PDC1 or PDC5
   Evidence: PMID 12902239

11. aldehyde dehydrogenase (tryptophol, NAD) (r_0186), EC 1.1.1.-, 1.1.1.1, 1.1.1.284
   H+ + indol-3-ylacetaldehyde + NADH => NAD + tryptophol  (cytoplasm)
   Genes: ADH5 or SFA1 or ADH1
   Evidence: PMID 12702265

12. tryptophan transaminase (r_2118), EC 2.6.1.57, 2.6.1.7
   keto-phenylpyruvate + L-tryptophan => indole-3-pyruvate + L-phenylalanine  (cytoplasm)
   Genes: ARO9
   Evidence: PMID 9491082, 9491083

Genes: BNA5, ALD4, ADH5, SFA1, ADH1, ADH4, ADH3, PDC6, PDC1, PDC5, BNA4, BNA2, BNA7, ARO8, BNA3, ARO9